Fatty acid degradation in Myxococcus xanthus (strain DK 1622)
Subsystem of Path2Models BMID000000140860, a genome-scale metabolic model of Myxococcus xanthus (strain DK 1622). It holds 33 reactions and 52 genes.
The model assigns no subsystems; reactions are grouped by the KEGG pathway of their KEGG reaction, so a group may be only a fragment of its pathway. Arrows are two-way because the pipeline did not curate directions.

- H(+) + crotonoyl-CoA(4-) + FADH2 ⇌ H(+) + butanoyl-CoA + FAD in the intracellular. Butanoyl-CoA:oxygen 2-oxidoreductase (EC 1.3.3.6, 1.3.8.1, 1.3.8.7, 1.3.99.-, 1.3.99.2, 1.3.99.3), encoded by MXAN_RS03835 or MXAN_RS14770 or MXAN_RS28710 or MXAN_RS31150. KEGG R01175.
- CoA + 3-oxohexanoyl-CoA ⇌ acetyl-CoA(4-) + butanoyl-CoA in the intracellular. butanoyl-CoA:acetyl-CoA C-butanoyltransferase (EC 2.3.1.155, 2.3.1.16, 2.3.1.9), encoded by MXAN_RS18395 or MXAN_RS28525 or MXAN_RS33825 or MXAN_RS24955 or fadI. KEGG R01177.
- CoA + 3-oxooctanoyl-CoA ⇌ acetyl-CoA(4-) + hexanoyl-CoA in the intracellular. Hexanoyl-CoA:acetyl-CoA C-acyltransferase (EC 2.3.1.155, 2.3.1.16, 2.3.1.9), encoded by MXAN_RS24955 or fadI. KEGG R04747.
- CoA + 3-oxodecanoyl-CoA ⇌ acetyl-CoA(4-) + octanoyl-CoA(4-) in the intracellular. Octanoyl-CoA:acetyl-CoA C-acyltransferase (EC 2.3.1.155, 2.3.1.16, 2.3.1.9), encoded by MXAN_RS24955 or fadI. KEGG R03778.
- CoA + 3-oxolauroyl-CoA ⇌ acetyl-CoA(4-) + decanoyl-CoA in the intracellular. Decanoyl-CoA:acetyl-CoA C-acyltransferase (EC 2.3.1.155, 2.3.1.16, 2.3.1.9), encoded by MXAN_RS24955 or fadI. KEGG R04742.
- CoA + 3-oxotetradecanoyl-CoA ⇌ acetyl-CoA(4-) + lauroyl-CoA(4-) in the intracellular. Lauroyl-CoA:acetyl-CoA C-acyltransferase (EC 2.3.1.155, 2.3.1.16, 2.3.1.9), encoded by MXAN_RS24955 or fadI. KEGG R03858.
- CoA + 3-oxopalmitoyl-CoA(4-) ⇌ acetyl-CoA(4-) + myristoyl-CoA(4-) in the intracellular. myristoyl-CoA:acetylCoA C-myristoyltransferase (EC 2.3.1.155, 2.3.1.16, 2.3.1.9), encoded by MXAN_RS24955 or fadI. KEGG R03991.
- CoA + acetoacetyl-CoA(4-) ⇌ 2 acetyl-CoA(4-) in the intracellular. Acetyl-CoA:acetyl-CoA C-acetyltransferase (EC 2.3.1.16, 2.3.1.9), encoded by MXAN_RS18395 or MXAN_RS28525 or MXAN_RS33825. KEGG R00238.
- H(+) + myristoyl-CoA(4-) + FAD ⇌ H(+) + FADH2 + trans-tetradec-2-enoyl-CoA in the intracellular. Tetradecanoyl-CoA:(acceptor) 2,3-oxidoreductase (EC 1.3.3.6, 1.3.8.7, 1.3.8.8, 1.3.8.9, 1.3.99.-, 1.3.99.13, 1.3.99.3), encoded by MXAN_RS14770 or MXAN_RS28710 or MXAN_RS31150. KEGG R03990.
- H2O + trans-tetradec-2-enoyl-CoA ⇌ (S)-3-hydroxytetradecanoyl-CoA in the intracellular. (S)-3-Hydroxytetradecanoyl-CoA hydro-lyase (EC 4.2.1.17, 4.2.1.74), encoded by MXAN_RS09865 or fadJ or MXAN_RS28310 or MXAN_RS33820. KEGG R04740.
- H(+) + NADH(2-) + 3-oxotetradecanoyl-CoA ⇌ (S)-3-hydroxytetradecanoyl-CoA + NAD(+) in the intracellular. (S)-3-Hydroxytetradecanoyl-CoA:NAD+ oxidoreductase (EC 1.1.1.211, 1.1.1.35), encoded by MXAN_RS24960 or fadJ or MXAN_RS33820. KEGG R04739.
- H(+) + NADH(2-) + acetoacetyl-CoA(4-) ⇌ (S)-3-hydroxybutanoyl-CoA(4-) + NAD(+) in the intracellular. (S)-3-Hydroxybutanoyl-CoA:NAD+ oxidoreductase (EC 1.1.1.157, 1.1.1.211, 1.1.1.35), encoded by MXAN_RS24960 or fadJ or MXAN_RS33820 or MXAN_RS10530 or MXAN_RS18435. KEGG R01975.
- H2O + crotonoyl-CoA(4-) ⇌ (S)-3-hydroxybutanoyl-CoA(4-) in the intracellular. (S)-3-Hydroxybutanoyl-CoA hydro-lyase (EC 4.2.1.-, 4.2.1.116, 4.2.1.17, 4.2.1.55), encoded by MXAN_RS09865 or fadJ or MXAN_RS28310 or MXAN_RS33820 or MXAN_RS18225 or MXAN_RS18430 or MetaCyc_GIWU_2675_MONOMER or MetaCyc_GIWU_2689_MONOMER or MetaCyc_GIWU_5551_MONOMER or MetaCyc_GIWU_6551_MONOMER or MetaCyc_GIWU_7094_MONOMER. KEGG R03026.
- (R)-3-hydroxybutanoyl-CoA(4-) ⇌ (S)-3-hydroxybutanoyl-CoA(4-) in the intracellular. (S)-3-Hydroxybutanoyl-CoA 3-epimerase (EC 5.1.2.3), encoded by fadJ or MXAN_RS33820. KEGG R03276.
- H(+) + NADH(2-) + 3-oxohexanoyl-CoA ⇌ (S)-3-hydroxyhexanoyl-CoA + NAD(+) in the intracellular. (S)-hydroxyhexanoyl-CoA:NAD+ oxidoreductase (EC 1.1.1.211, 1.1.1.35), encoded by MXAN_RS24960 or fadJ or MXAN_RS33820. KEGG R04748.
- H2O + trans-hex-2-enoyl-CoA ⇌ (S)-3-hydroxyhexanoyl-CoA in the intracellular. (S)-Hydroxyhexanoyl-CoA hydro-lyase (EC 4.2.1.-, 4.2.1.17, 4.2.1.74), encoded by MXAN_RS09865 or fadJ or MXAN_RS28310 or MXAN_RS33820. KEGG R04749.
- H(+) + NADH(2-) + 3-oxooctanoyl-CoA ⇌ (S)-3-hydroxyoctanoyl-CoA + NAD(+) in the intracellular. (S)-hydroxyoctanoyl-CoA:NAD+ oxidoreductase (EC 1.1.1.211, 1.1.1.35), encoded by MXAN_RS24960 or fadJ or MXAN_RS33820. KEGG R04745.
- H2O + trans-oct-2-enoyl-CoA ⇌ (S)-3-hydroxyoctanoyl-CoA in the intracellular. (S)-Hydroxyoctanoyl-CoA hydro-lyase (EC 4.2.1.17, 4.2.1.74), encoded by MXAN_RS09865 or fadJ or MXAN_RS28310 or MXAN_RS33820. KEGG R04746.
- H(+) + NADH(2-) + 3-oxodecanoyl-CoA ⇌ (S)-3-hydroxydecanoyl-CoA + NAD(+) in the intracellular. (S)-hydroxydecanoyl-CoA:NAD+ oxidoreductase (EC 1.1.1.211, 1.1.1.35), encoded by MXAN_RS24960 or fadJ or MXAN_RS33820. KEGG R04743.
- H2O + trans-dec-2-enoyl-CoA ⇌ (S)-3-hydroxydecanoyl-CoA in the intracellular. (S)-Hydroxydecanoyl-CoA hydro-lyase (EC 4.2.1.17, 4.2.1.74), encoded by MXAN_RS09865 or fadJ or MXAN_RS28310 or MXAN_RS33820 or MetaCyc_GIWU_2675_MONOMER or MetaCyc_GIWU_2689_MONOMER or MetaCyc_GIWU_5551_MONOMER or MetaCyc_GIWU_6551_MONOMER or MetaCyc_GIWU_7094_MONOMER. KEGG R04744.
- H(+) + NADH(2-) + 3-oxolauroyl-CoA ⇌ (S)-3-hydroxylauroyl-CoA + NAD(+) in the intracellular. (S)-3-hydroxydodecanoyl-CoA:NAD+ oxidoreductase (EC 1.1.1.211, 1.1.1.35), encoded by MXAN_RS24960 or fadJ or MXAN_RS33820. KEGG R04741.
- H2O + trans-dodec-2-enoyl-CoA(4-) ⇌ (S)-3-hydroxylauroyl-CoA in the intracellular. (S)-3-Hydroxydodecanoyl-CoA hydro-lyase (EC 4.2.1.17, 4.2.1.74), encoded by MXAN_RS09865 or fadJ or MXAN_RS28310 or MXAN_RS33820. KEGG R04170.
- H(+) + NADH(2-) + aldehyde ⇌ NAD(+) + a primary alcohol in the intracellular. primary_alcohol:NAD+ oxidoreductase (EC 1.1.1.1, 1.1.1.71), encoded by MXAN_RS02230 or MXAN_RS34345 or MetaCyc_GIWU_451_MONOMER or MetaCyc_GIWU_2857_MONOMER or MetaCyc_GIWU_5587_MONOMER or MetaCyc_GIWU_6744_MONOMER or MetaCyc_GIWU_7031_MONOMER. KEGG R00623, R07326.
- H2O + aldehyde + NAD(+) ⇌ 2 H(+) + NADH(2-) + fatty acid anion in the intracellular. Aldehyde:NAD+ oxidoreductase (EC 1.2.1.3, 1.2.1.5), encoded by MXAN_RS03035 or MXAN_RS03040 or adh or MetaCyc_GIWU_601_MONOMER or MetaCyc_GIWU_619_MONOMER or MetaCyc_GIWU_620_MONOMER or MetaCyc_GIWU_2304_MONOMER or MetaCyc_GIWU_2817_MONOMER or MetaCyc_GIWU_5004_MONOMER or MetaCyc_GIWU_6158_MONOMER or MetaCyc_GIWU_6923_MONOMER. KEGG R00538, R00631.
- H(+) + NADH(2-) + 3-oxopalmitoyl-CoA(4-) ⇌ NAD(+) + (S)-3-hydroxypalmitoyl-CoA in the intracellular. (S)-3-Hydroxyhexadecanoyl-CoA:NAD+ oxidoreductase (EC 1.1.1.211, 1.1.1.35), encoded by MXAN_RS24960 or fadJ or MXAN_RS33820. KEGG R04737.
- H2O + (E)-hexadec-2-enoyl-CoA ⇌ (S)-3-hydroxypalmitoyl-CoA in the intracellular. (S)-3-Hydroxyhexadecanoyl-CoA hydro-lyase (EC 4.2.1.17, 4.2.1.74), encoded by MXAN_RS09865 or fadJ or MXAN_RS28310 or MXAN_RS33820. KEGG R04738.
- H(+) + lauroyl-CoA(4-) + FAD ⇌ H(+) + FADH2 + trans-dodec-2-enoyl-CoA(4-) in the intracellular. Lauroyl-CoA:(acceptor) 2,3-oxidoreductase (EC 1.3.3.6, 1.3.8.7, 1.3.8.8, 1.3.99.-, 1.3.99.13, 1.3.99.3), encoded by MXAN_RS14770 or MXAN_RS28710 or MXAN_RS31150. KEGG R03857.
- H(+) + FADH2 + trans-dec-2-enoyl-CoA ⇌ H(+) + decanoyl-CoA + FAD in the intracellular. Decanoyl-CoA:(acceptor) 2,3-oxidoreductase (EC 1.3.3.6, 1.3.8.7, 1.3.8.8, 1.3.99.-, 1.3.99.13, 1.3.99.3), encoded by MXAN_RS14770 or MXAN_RS28710 or MXAN_RS31150. KEGG R04754.
- H(+) + octanoyl-CoA(4-) + FAD ⇌ H(+) + FADH2 + trans-oct-2-enoyl-CoA in the intracellular. Octanoyl-CoA:oxygen 2-oxidoreductase (EC 1.3.3.6, 1.3.8.7, 1.3.8.8, 1.3.99.-, 1.3.99.13, 1.3.99.3), encoded by MXAN_RS14770 or MXAN_RS28710 or MXAN_RS31150. KEGG R03777.
- H(+) + FADH2 + trans-hex-2-enoyl-CoA ⇌ H(+) + hexanoyl-CoA + FAD in the intracellular. Hexanoyl-CoA:(acceptor) 2,3-oxidoreductase (EC 1.3.3.6, 1.3.8.1, 1.3.8.7, 1.3.8.8, 1.3.99.-, 1.3.99.13, 1.3.99.2, 1.3.99.3), encoded by MXAN_RS03835 or MXAN_RS14770 or MXAN_RS28710 or MXAN_RS31150. KEGG R04751.
- trans,cis-Lauro-2,6-dienoyl-CoA ⇌ cis,cis-3,6-Dodecadienoyl-CoA in the intracellular. cis,cis-3,6-Dodecadienoyl-CoA delta3-cis-delta2-trans-isomerase (EC 5.3.3.8), encoded by fadJ or MXAN_RS33820. KEGG R04756.
- H(+) + palmitoyl-CoA + FAD ⇌ H(+) + FADH2 + (E)-hexadec-2-enoyl-CoA in the intracellular. Palmitoyl-CoA:oxygen 2-oxidoreductase (EC 1.3.3.6, 1.3.8.7, 1.3.8.8, 1.3.8.9, 1.3.99.-, 1.3.99.13, 1.3.99.3), encoded by MXAN_RS14770 or MXAN_RS28710 or MXAN_RS31150. KEGG R01279.
- diphosphate(3-) + AMP + palmitoyl-CoA ⇌ palmitate + CoA + ATP in the intracellular. Palmitate:CoA ligase (AMP-forming) (EC 6.2.1.12, 6.2.1.3), encoded by MXAN_RS07420 or MXAN_RS12255 or MXAN_RS14330 or MXAN_RS17045 or MetaCyc_GIWU_212_MONOMER or MetaCyc_GIWU_221_MONOMER or MetaCyc_GIWU_1515_MONOMER or MetaCyc_GIWU_2513_MONOMER or MetaCyc_GIWU_2932_MONOMER or MetaCyc_GIWU_3487_MONOMER or MetaCyc_GIWU_7085_MONOMER. KEGG R01280.